Mycobacterium_fortuitum_subsp_fortuitum_DSM_46621 (opencobra/cobratoolbox): ROS detoxification
Organism: Mycolicibacterium fortuitum
3 reactions and 12 genes.

1. Superoxide Dismutase, EC 1.15.1.1
   2 H+ + 2 superoxide → Hydrogen peroxide + O2  (cytosol)
   Genes: g.25575.CDS.3799

2. hydrogen peroxide reductase (thioredoxin), EC 1.11.1.15, 1.11.1.16
   Hydrogen peroxide + Reduced thioredoxin → 2 H2O + Oxidized thioredoxin  (cytosol)
   Genes: g.25575.CDS.4084 or g.25575.CDS.3822 or g.25575.CDS.4457

3. Hydrogen-Peroxide:Hydrogen-Peroxide Oxidoreductase Ec:1.11.1.6
   2 Hydrogen peroxide → 2 H2O + O2  (cytosol)
   Genes: (g.25575.CDS.1175 or g.25575.CDS.3004 or g.25575.CDS.4 or g.25575.CDS.225 or g.25575.CDS.1753 or g.25575.CDS.3228 or g.25575.CDS.4316 or g.25575.CDS.2616) or (g.25575.CDS.225 or g.25575.CDS.1175 or g.25575.CDS.4 or g.25575.CDS.3004 or g.25575.CDS.3228 or g.25575.CDS.1753 or g.25575.CDS.2616 or g.25575.CDS.4316)